One subsystem of Path2Models BMID000000142278, a genome-scale metabolic model of Amphibacillus xylanus (strain ATCC 51415 / DSM 6626 / JCM 7361 / LMG 17667 / NBRC 15112 / Ep01): 13 reactions and 14 genes.
The model assigns no subsystems; reactions are grouped by the KEGG pathway of their KEGG reaction, so a group may be only a fragment of its pathway. Arrows are two-way because the pipeline did not curate directions.

1. acetyl-CoA:acetoacetyl-CoA C-acetyltransferase (thioester-hydrolysing, carboxymethyl-forming), EC 2.3.3.10, 4.1.3.5
   H(+) + CoA + (3S)-3-hydroxy-3-methylglutaryl-CoA(5-) ⇌ acetoacetyl-CoA(4-) + H2O + acetyl-CoA(4-)  (intracellular)
   Genes: AXY_13150
   KEGG R01978

2. Acetyl-CoA:acetyl-CoA C-acetyltransferase, EC 2.3.1.16, 2.3.1.9
   CoA + acetoacetyl-CoA(4-) ⇌ 2 acetyl-CoA(4-)  (intracellular)
   Genes: AXY_13160
   KEGG R00238

3. (R)-Mevalonate:NAD+ oxidoreductase (CoA-acetylating), EC 1.1.1.88
   2 H(+) + 2 NADH(2-) + (3S)-3-hydroxy-3-methylglutaryl-CoA(5-) ⇌ CoA + (R)-mevalonate + 2 NAD(+)  (intracellular)
   Genes: AXY_13140
   KEGG R02081

4. ATP:(R)-mevalonate 5-phosphotransferase, EC 2.7.1.36
   H(+) + (R)-5-phosphonatomevalonate(3-) + ADP ⇌ ATP + (R)-mevalonate  (intracellular)
   Genes: AXY_02820
   KEGG R02245

5. (R)-Mevalonate:NADP+ oxidoreductase (CoA acylating), EC 1.1.1.34
   2 H(+) + (3S)-3-hydroxy-3-methylglutaryl-CoA(5-) + 2 NADPH ⇌ CoA + (R)-mevalonate + 2 NADP(+)  (intracellular)
   Genes: AXY_13140
   KEGG R02082

6. Isopentenyl-diphosphate delta3-delta2-isomerase, EC 5.3.3.2
   Dimethylallyl diphosphate ⇌ Isopentenyl diphosphate  (intracellular)
   Genes: AXY_02960
   KEGG R01123

7. ATP:(R)-5-diphosphomevalonate carboxy-lyase (adding ATP; isopentenyl-diphosphate-forming), EC 4.1.1.33
   H(+) + CO(2) + ADP + Isopentenyl diphosphate + phosphate ⇌ ATP + (R)-Mevalonate-5-diphosphate  (intracellular)
   Genes: AXY_02830
   KEGG R01121

8. ATP:(R)-5-phosphomevalonate phosphotransferase, EC 2.7.4.2
   (R)-Mevalonate-5-diphosphate + ADP ⇌ H(+) + ATP + (R)-5-phosphonatomevalonate(3-)  (intracellular)
   Genes: AXY_02840
   KEGG R03245

9. GPPSYN-RXN, EC 2.5.1.1, 2.5.1.10, 2.5.1.29
   Dimethylallyl diphosphate + Isopentenyl diphosphate ⇌ Geranyl diphosphate + diphosphate(3-)  (intracellular)
   Genes: AXY_11780
   KEGG R01658

10. Geranyl-diphosphate:isopentenyl-diphosphate geranyltrans-transferase, EC 2.5.1.1, 2.5.1.10, 2.5.1.29
   Geranyl diphosphate + Isopentenyl diphosphate ⇌ diphosphate(3-) + Farnesyl diphosphate  (intracellular)
   Genes: AXY_11780
   KEGG R02003

11. (2E,6E)-farnesyl-diphosphate:isopentenyl-diphosphate cistransferase (adding 8 isopentenyl units), EC 2.5.1.31
   Farnesyl diphosphate + 8 Isopentenyl diphosphate ⇌ 8 diphosphate(3-) + Undecaprenyl diphosphate  (intracellular)
   Genes: AXY_14670 or AXY_23410
   KEGG R06447

12. trans,trans-Farnesyl-diphosphate:isopentenyl-diphosphate farnesyltranstransferase, EC 2.5.1.29
   Farnesyl diphosphate + Isopentenyl diphosphate ⇌ diphosphate(3-) + Geranylgeranyl diphosphate  (intracellular)
   Genes: AXY_11780
   KEGG R02061

13. (2E,6E)-farnesyl-diphosphate:isopentenyl-diphosphate farnesyltranstransferase (adding 4 isopentenyl units), EC 2.5.1.30
   Farnesyl diphosphate + 4 Isopentenyl diphosphate ⇌ 4 diphosphate(3-) + all-trans-Heptaprenyl diphosphate  (intracellular)
   Genes: AXY_00680 or AXY_00690 or AXY_12390 or AXY_12400
   KEGG R09247

Genes: AXY_13160, AXY_13150, AXY_02820, AXY_13140, AXY_02960, AXY_02830, AXY_02840, AXY_11780, AXY_14670, AXY_23410, AXY_00680, AXY_00690, AXY_12390, AXY_12400

Subsystem: Terpenoid backbone biosynthesis